A KEGG organism pathway
Organism: Acetobacter ascendens (Prokaryotes > Bacteria > Alphaproteobacteria > Acetobacter)
Derived from the reference map by orthology, which does not show that the pathway is active here.

## Reaction sequence 1
(1) ADP => dADP. dADP + Thioredoxin disulfide + H2O <=> Thioredoxin + ADP (R02017, EC 1.17.4.1). Catalysed by ribonucleoside-diphosphate reductase alpha chain: A4S02_03260, A4S02_11400; ribonucleoside-diphosphate reductase beta chain: A4S02_03265.
(2) dADP <=> dATP. ATP + dADP <=> ADP + dATP (R01137, EC 2.7.4.6). Catalysed by nucleoside-diphosphate kinase: A4S02_07975.
(3) New starting compound: GDP => dGDP. dGDP + Thioredoxin disulfide + H2O <=> GDP + Thioredoxin (R02019, EC 1.17.4.1). Catalysed by ribonucleoside-diphosphate reductase alpha chain: A4S02_03260, A4S02_11400; ribonucleoside-diphosphate reductase beta chain: A4S02_03265.
(4) dGDP <=> dGTP. ATP + dGDP <=> ADP + dGTP (R01857, EC 2.7.4.6). Catalysed by nucleoside-diphosphate kinase: A4S02_07975.
(5) New starting compound: CDP => dCDP. dCDP + Thioredoxin disulfide + H2O <=> Thioredoxin + CDP (R02024, EC 1.17.4.1). Catalysed by ribonucleoside-diphosphate reductase alpha chain: A4S02_03260, A4S02_11400; ribonucleoside-diphosphate reductase beta chain: A4S02_03265.
(6) dCDP <=> dCTP. ATP + dCDP <=> ADP + dCTP (R02326, EC 2.7.4.6). Catalysed by nucleoside-diphosphate kinase: A4S02_07975.
(7) New starting compound: UDP <=> dUDP. dUDP + Thioredoxin disulfide + H2O <=> Thioredoxin + UDP (R02018, EC 1.17.4.1). Catalysed by ribonucleoside-diphosphate reductase alpha chain: A4S02_03260, A4S02_11400; ribonucleoside-diphosphate reductase beta chain: A4S02_03265.
(8) dUDP <=> dUTP. ATP + dUDP <=> ADP + dUTP (R02331, EC 2.7.4.6). Catalysed by nucleoside-diphosphate kinase: A4S02_07975.

## Reaction sequence 2
(1) UDP <=> dUDP. Reaction R02018 (A4S02_03260, A4S02_11400, A4S02_03265), as in step 7 of reaction sequence 1.
(2) dUDP <=> dUTP. Reaction R02331 (A4S02_07975), as in step 8 of reaction sequence 1.
(3) dUTP => dUMP. dUTP + H2O <=> dUMP + Diphosphate (R02100, EC 3.6.1.23). Catalysed by dUTP diphosphatase: A4S02_04155.
(4) dUMP => dTMP. 5,10-Methylenetetrahydrofolate + dUMP + NADPH + H+ <=> Tetrahydrofolate + dTMP + NADP+ (R06613, EC 2.1.1.148). Catalysed by thymidylate synthase (FAD): A4S02_13395.
(5) dTMP => dTDP. ATP + dTMP <=> ADP + dTDP (R02094, EC 2.7.4.9). Catalysed by dTMP kinase: A4S02_03680.
(6) dTDP <=> dTTP. ATP + dTDP <=> ADP + dTTP (R02093, EC 2.7.4.6). Catalysed by nucleoside-diphosphate kinase: A4S02_07975.

## Reaction sequence 3
(1) IMP => Xanthosine 5'-phosphate. IMP + NAD+ + H2O <=> Xanthosine 5'-phosphate + NADH + H+ (R01130, EC 1.1.1.205). Catalysed by IMP dehydrogenase: A4S02_05655.
(2) Xanthosine 5'-phosphate => GMP. ATP + Xanthosine 5'-phosphate + Ammonia <=> AMP + Diphosphate + GMP (R01230, EC 6.3.5.2). Catalysed by GMP synthase (glutamine-hydrolysing): A4S02_00395. Alternatively: ATP + Xanthosine 5'-phosphate + L-Glutamine + H2O <=> AMP + Diphosphate + GMP + L-Glutamate (R01231, EC 6.3.5.2). Catalysed by GMP synthase (glutamine-hydrolysing): A4S02_00395.
(3) GMP <=> GDP. ATP + GMP <=> ADP + GDP (R00332, EC 2.7.4.8). Catalysed by guanylate kinase: A4S02_01455.
(4) GDP <=> GTP. ATP + GDP <=> ADP + GTP (R00330, EC 2.7.4.6). Catalysed by nucleoside-diphosphate kinase: A4S02_07975.

## Reaction sequence 4
(1) UMP <=> UDP. ATP + UMP <=> ADP + UDP (R00158, EC 2.7.4.22). Catalysed by uridylate kinase: A4S02_01265.
(2) UDP <=> UTP. ATP + UDP <=> ADP + UTP (R00156, EC 2.7.4.6). Catalysed by nucleoside-diphosphate kinase: A4S02_07975.
(3) UTP => CTP. ATP + UTP + Ammonia <=> ADP + Orthophosphate + CTP (R00571, EC 6.3.4.2). Catalysed by CTP synthase: A4S02_04105. Alternatively: ATP + UTP + L-Glutamine + H2O <=> ADP + Orthophosphate + CTP + L-Glutamate (R00573, EC 6.3.4.2). Catalysed by CTP synthase: A4S02_04105.
(4) CTP <=> CDP. ATP + CDP <=> ADP + CTP (R00570, EC 2.7.4.6). Catalysed by nucleoside-diphosphate kinase: A4S02_07975.

## Reaction sequence 5
(1) IMP => N6-(1,2-Dicarboxyethyl)-AMP. GTP + IMP + L-Aspartate <=> GDP + Orthophosphate + N6-(1,2-Dicarboxyethyl)-AMP (R01135, EC 6.3.4.4). Catalysed by adenylosuccinate synthase: A4S02_11015.
(2) N6-(1,2-Dicarboxyethyl)-AMP => AMP. N6-(1,2-Dicarboxyethyl)-AMP <=> Fumarate + AMP (R01083, EC 4.3.2.2). Catalysed by adenylosuccinate lyase: A4S02_04005.
(3) AMP <=> ADP. ATP + AMP <=> 2 ADP (R00127, EC 2.7.4.3). Catalysed by adenylate kinase: A4S02_02705.
(4) ADP <=> ATP. ATP + NDP <=> ADP + Nucleoside triphosphate (R00331, EC 2.7.4.6). Catalysed by nucleoside-diphosphate kinase: A4S02_07975.

## Reaction sequence 6 (genes listed for only part of it)
(1) GMP => Guanosine. Reaction R01227. No gene is listed for this step.
(2) Guanosine <=> Guanine. Guanosine + Orthophosphate <=> Guanine + alpha-D-Ribose 1-phosphate (R02147, EC 2.4.2.1). Catalysed by purine-nucleoside/S-methyl-5'-thioadenosine phosphorylase / adenosine deaminase: A4S02_00345.
(3) Guanine => Xanthine. Guanine + H2O <=> Xanthine + Ammonia (R01676, EC 3.5.4.3). Catalysed by guanine deaminase: A4S02_04495.
(4) Xanthine => Urate. Xanthine + NAD+ + H2O <=> Urate + NADH + H+ (R02103, EC 1.17.1.4). Catalysed by xanthine dehydrogenase small subunit: A4S02_04460; xanthine dehydrogenase large subunit: A4S02_04455.

## Further reactions
- Adenosine => Inosine. Adenosine + H2O <=> Inosine + Ammonia (R01560, EC 3.5.4.4). Catalysed by purine-nucleoside/S-methyl-5'-thioadenosine phosphorylase / adenosine deaminase: A4S02_00345.
- Inosine <=> Hypoxanthine. Inosine + Orthophosphate <=> Hypoxanthine + alpha-D-Ribose 1-phosphate (R01863, EC 2.4.2.1). Catalysed by purine-nucleoside/S-methyl-5'-thioadenosine phosphorylase / adenosine deaminase: A4S02_00345.
- Hypoxanthine => Xanthine. Hypoxanthine + NAD+ + H2O <=> Xanthine + NADH + H+ (R01768, EC 1.17.1.4). Catalysed by xanthine dehydrogenase small subunit: A4S02_04460; xanthine dehydrogenase large subunit: A4S02_04455.
- Adenine <=> AMP. AMP + Diphosphate <=> Adenine + 5-Phospho-alpha-D-ribose 1-diphosphate (R00190, EC 2.4.2.7). Catalysed by adenine phosphoribosyltransferase: A4S02_12615.
- Adenine => Hypoxanthine. Adenine + H2O <=> Hypoxanthine + Ammonia (R01244, EC 3.5.4.2). Catalysed by adenine deaminase: A4S02_04915.
- dGTP => Deoxyguanosine. dGTP + H2O <=> Deoxyguanosine + Triphosphate (R01856, EC 3.1.5.1). Catalysed by dGTPase: A4S02_08800.
- Guanine => GMP. GMP + Diphosphate <=> Guanine + 5-Phospho-alpha-D-ribose 1-diphosphate (R01229, EC 2.4.2.22). Catalysed by xanthine phosphoribosyltransferase: A4S02_07035.
- dGMP <=> dGDP. ATP + dGMP <=> ADP + dGDP (R02090, EC 2.7.4.8). Catalysed by guanylate kinase: A4S02_01455.
- Uracil => UMP. UMP + Diphosphate <=> Uracil + 5-Phospho-alpha-D-ribose 1-diphosphate (R00966, EC 2.4.2.9). Catalysed by uracil phosphoribosyltransferase: A4S02_07045.
- CMP <=> CDP. ATP + CMP <=> ADP + CDP (R00512, EC 2.7.4.25). Catalysed by CMP/dCMP kinase: A4S02_12495.
- dUMP => dUDP. ATP + dUMP <=> ADP + dUDP (R02098, EC 2.7.4.9). Catalysed by dTMP kinase: A4S02_03680.
- dCMP <=> dCDP. ATP + dCMP <=> ADP + dCDP (R01665, EC 2.7.4.25). Catalysed by CMP/dCMP kinase: A4S02_12495.
- dCTP => dUTP. dCTP + H2O <=> dUTP + Ammonia (R02325, EC 3.5.4.13). Catalysed by dCTP deaminase: dcd (A4S02_10215).
- dTTP => dTMP. dTTP + H2O <=> dTMP + Diphosphate (R11323, EC 3.6.1.9, 3.6.1.-). Catalysed by nucleoside triphosphate diphosphatase: A4S02_10390, A4S02_10925; nucleoside triphosphate pyrophosphatase: A4S02_08125, A4S02_12210.
- Adenosine <=> Adenine. Adenosine + Orthophosphate <=> Adenine + alpha-D-Ribose 1-phosphate (R01561, EC 2.4.2.1). Catalysed by purine-nucleoside/S-methyl-5'-thioadenosine phosphorylase / adenosine deaminase: A4S02_00345.
- Xanthine => Xanthosine 5'-phosphate. Xanthosine 5'-phosphate + Diphosphate <=> Xanthine + 5-Phospho-alpha-D-ribose 1-diphosphate (R02142, EC 2.4.2.22). Catalysed by xanthine phosphoribosyltransferase: A4S02_07035.
- ATP => AMP. ATP + H2O <=> AMP + Diphosphate (R00087, EC 3.6.1.9). Catalysed by nucleoside triphosphate diphosphatase: A4S02_10390, A4S02_10925.
- GTP => GMP. GTP + H2O <=> GMP + Diphosphate (R00426, EC 3.6.1.9). Catalysed by nucleoside triphosphate diphosphatase: A4S02_10390, A4S02_10925.
- UTP => UMP. UTP + H2O <=> UMP + Diphosphate (R00662, EC 3.6.1.9, 3.6.1.-). Catalysed by nucleoside triphosphate diphosphatase: A4S02_10390, A4S02_10925; nucleoside triphosphate pyrophosphatase: A4S02_08125, A4S02_12210.
- CTP => CMP. CTP + H2O <=> CMP + Diphosphate (R00515, EC 3.6.1.9, 3.6.1.-). Catalysed by nucleoside triphosphate diphosphatase: A4S02_10390, A4S02_10925; nucleoside triphosphate pyrophosphatase: A4S02_08125, A4S02_12210.
- XTP => Xanthosine 5'-phosphate. XTP + H2O <=> Xanthosine 5'-phosphate + Diphosphate (R02720, EC 3.6.1.66). Catalysed by XTP/dITP diphosphohydrolase: A4S02_12515.
- dIDP <=> dITP. ATP + dIDP <=> ADP + dITP (R03530, EC 2.7.4.6). Catalysed by nucleoside-diphosphate kinase: A4S02_07975.
- dITP => 2'-Deoxyinosine 5'-phosphate. dITP + H2O <=> 2'-Deoxyinosine 5'-phosphate + Diphosphate (R03531, EC 3.6.1.66). Catalysed by XTP/dITP diphosphohydrolase: A4S02_12515.
- IDP <=> ITP. ATP + IDP <=> ADP + ITP (R00722, EC 2.7.4.6). Catalysed by nucleoside-diphosphate kinase: A4S02_07975.
- dAMP <=> dADP. ATP + dAMP <=> ADP + dADP (R01547, EC 2.7.4.3). Catalysed by adenylate kinase: A4S02_02705.

The pathway described above: Nucleotide metabolism - Acetobacter ascendens
KEGG pathway aasc01232
Class: Pathway map

## Modules complete in this genome
- Adenine ribonucleotide biosynthesis, IMP => ADP,ATP (M00049)
- Guanine ribonucleotide biosynthesis, IMP => GDP,GTP (M00050)
- Pyrimidine ribonucleotide biosynthesis, UMP => UDP/UTP,CDP/CTP (M00052)
- Deoxyribonucleotide biosynthesis, ADP/GDP/CDP/UDP => dATP/dGTP/dCTP/dUTP (M00053)
- Pyrimidine deoxyribonucleotide biosynthesis, UDP => dTTP (M00938)
